One subsystem of Burkholderia_sp._BT03_proteins_newids (pranjan77/syncom_tests), a genome-scale metabolic model of Burkholderia sp. BT03: 43 reactions and 8 genes.
The model file names no subsystems; reactions are grouped by the subsystem or pathway that their identifiers have in BiGG, VMH, KEGG or MetaCyc, so a group may be only a fragment of its pathway.

- (R)-Propane-1,2-diol [cytosol] <=> (R)-Propane-1,2-diol [extracellular space]. Assumed Passive Diffusion into Extracellular Space, no gene assigned.
- N-Acetylneuraminate [extracellular space] + H+ [extracellular space] => N-Acetylneuraminate [cytosol] + H+ [cytosol]. N-acetylneuraminate proton symport, no gene assigned. Rhea 28987, 28988; MetaNetX MNXR95291.
- Adenine [extracellular space] + H+ [extracellular space] => Adenine [cytosol] + H+ [cytosol]. Adenine transport in via proton symport, no gene assigned. Rhea 28719, 28720; MetaNetX MNXR95446.
- 2-Oxoglutarate [extracellular space] + H+ [extracellular space] => 2-Oxoglutarate [cytosol] + H+ [cytosol]. 2 oxoglutarate reversible transport via symport, encoded by Burkholderia_sp__BT03_B5Z53_RS11565 or Burkholderia_sp__BT03_B5Z53_RS40205. Rhea 29011, 29012; MetaNetX MNXR95661.
- D Arabinose [extracellular space] <=> D Arabinose [cytosol]. D arabinose reversible transport, no gene assigned. MetaNetX MNXR95912.
- L-Arabinose [extracellular space] <=> L-Arabinose [cytosol]. L arabinoase extracellular transport, no gene assigned. MetaNetX MNXR95913.
- L-Arginine [extracellular space] <=> L-Arginine [cytosol]. ARGtiDF, encoded by Burkholderia_sp__BT03_B5Z53_RS00110. Rhea 32143, 32144; MetaNetX MNXR95951.
- D-Aspartate [cytosol] <=> D-Aspartate [extracellular space]. D-aspartate transport, extracellular, no gene assigned. MetaNetX MNXR96081.
- L-Aspartate [cytosol] <=> L-Aspartate [extracellular space]. Diffusion of aspartate into blood, no gene assigned. MetaNetX MNXR96107.
- CO2 [extracellular space] <=> CO2 [cytosol]. CO2 transporter via diffusion, spontaneous (no gene). MetaNetX MNXR96810.
- Carbon monoxide [cytosol] <=> Carbon monoxide [extracellular space]. CO transporter via diffusion, no gene assigned. MetaNetX MNXR96863.
- L-Cysteine [extracellular space] <=> L-Cysteine [cytosol]. L-cysteine transport via diffusion (extracellular to cytosol), no gene assigned. Rhea 29655, 29656; MetaNetX MNXR97029.
- Dihydroxyacetone phosphate [extracellular space] <=> Dihydroxyacetone phosphate [cytosol]. Transport of Dihydroxyacetone Phosphate, no gene assigned.
- Formate [cytosol] => Formate [extracellular space]. Formate transport via diffusion, no gene assigned. Rhea 29679, 29680; MetaNetX MNXR99620.
- D-Glucosamine 6-phosphate [extracellular space] <=> D-Glucosamine 6-phosphate [cytosol]. D glucosamine 6 phosphate reversible uniport, no gene assigned. MetaNetX MNXR100031.
- Glycolaldehyde [extracellular space] <=> Glycolaldehyde [cytosol]. Glycoaldehydye reversible transport, no gene assigned. MetaNetX MNXR100061.
- L-Glutamine [extracellular space] <=> L-Glutamine [cytosol]. L-glutamine transport via diffusion, no gene assigned. MetaNetX MNXR100259.
- D-Glyceraldehyde [extracellular space] <=> D-Glyceraldehyde [cytosol]. Glyceraldehyde facilitated diffusion, no gene assigned. MetaNetX MNXR100311.
- Oxidized glutathione [extracellular space] => Oxidized glutathione [cytosol]. Oxidized glutathione irreversible uniport, no gene assigned. MetaNetX MNXR100443.
- Reduced glutathione [cytosol] => Reduced glutathione [extracellular space]. Glutathione transport, no gene assigned. MetaNetX MNXR100449.
- Guanine [extracellular space] <=> Guanine [cytosol]. Guanine transport, encoded by Burkholderia_sp__BT03_B5Z53_RS26685. MetaNetX MNXR100465.
- 4-Aminobutanal [cytosol] <=> 4-Aminobutanal [extracellular space]. HMR 9638, no gene assigned.
- Hypoxanthine [extracellular space] <=> Hypoxanthine [cytosol]. Hypoxanthine transport, no gene assigned. MetaNetX MNXR100749.
- L-Lysine [extracellular space] <=> L-Lysine [cytosol]. LYStiDF, encoded by Burkholderia_sp__BT03_B5Z53_RS00110. MetaNetX MNXR101269.
- Methanol [extracellular space] <=> Methanol [cytosol]. Methanol diffusion, no gene assigned. Rhea 34871, 34872; MetaNetX MNXR101464.
- H+ [extracellular space] + L-Methionine [extracellular space] => H+ [cytosol] + L-Methionine [cytosol]. L methionine reversible transport via proton symport, no gene assigned. MetaNetX MNXR101490.
- Nicotinate [extracellular space] <=> Nicotinate [cytosol]. Nicotinic acid transport, no gene assigned. MetaNetX MNXR101808.
- NMN [extracellular space] => NMN [cytosol]. NMN permease, no gene assigned. Rhea 28482, 28483; MetaNetX MNXR101972.
- Nitric oxide [extracellular space] <=> Nitric oxide [cytosol]. NO transport (diffusion), no gene assigned. MetaNetX MNXR101998.
- O2 [extracellular space] <=> O2 [cytosol]. O2 transport  diffusion, no gene assigned. MetaNetX MNXR102090.
- Ornithine [extracellular space] <=> Ornithine [cytosol]. Ornithine transport via diffusion, encoded by Burkholderia_sp__BT03_B5Z53_RS00110. MetaNetX MNXR102223.
- Phenylacetaldehyde [cytosol] <=> Phenylacetaldehyde [extracellular space]. Phenylacetaldehyde transport  extracellular, no gene assigned. MetaNetX MNXR102312.
- L-Phenylalanine [extracellular space] <=> L-Phenylalanine [cytosol]. L-phenylalanine transport via diffusion (extracellular to cytosol), no gene assigned. Rhea 27950, 27951; MetaNetX MNXR102637.
- H+ [extracellular space] + L-Proline [extracellular space] => H+ [cytosol] + L-Proline [cytosol]. L proline reversible transport via proton symport, encoded by Burkholderia_sp__BT03_B5Z53_RS07400 or Burkholderia_sp__BT03_B5Z53_RS08475 or Burkholderia_sp__BT03_B5Z53_RS38370. Rhea 28963, 28964; MetaNetX MNXR103211.
- Pyridoxine [extracellular space] <=> Pyridoxine [cytosol]. Pyridoxine transport via diffusion, no gene assigned. Rhea 28470, 28471; MetaNetX MNXR103364.
- D-Ribose [extracellular space] <=> D-Ribose [cytosol]. D-ribose transport via diffusion, no gene assigned. MetaNetX MNXR104036.
- L-Tyrosine [extracellular space] <=> L-Tyrosine [cytosol]. L-tyrosine transport, no gene assigned. MetaNetX MNXR105002.
- Uracil [extracellular space] <=> Uracil [cytosol]. Uracil transport via facilated diffusion, encoded by Burkholderia_sp__BT03_B5Z53_RS26685. Rhea 27318, 27319; MetaNetX MNXR105147.
- Urea [extracellular space] <=> Urea [cytosol]. Urea transport via facilitate diffusion, no gene assigned. Rhea 32799, 32800; MetaNetX MNXR105156.
- H+ [extracellular space] + Uridine [extracellular space] => H+ [cytosol] + Uridine [cytosol]. Uridine transport in via proton symport, no gene assigned. Rhea 29951, 29952; MetaNetX MNXR105166.
- H+ [extracellular space] + Xanthosine [extracellular space] => H+ [cytosol] + Xanthosine [cytosol]. Xanthosine transport in via proton symport, encoded by Burkholderia_sp__BT03_B5Z53_RS45395. Rhea 28939, 28940; MetaNetX MNXR105246.
- L-Citrulline [cytosol] <=> L-Citrulline [extracellular space]. Amino Acid-Polyamine-Organocation (APC) TCDB:2.A.3.3.2, no gene assigned. MetaNetX MNXR96735.
- L-Homoserine [extracellular space] <=> L-Homoserine [cytosol]. Major Facilitator(MFS) TCDB:2.A.1.44.1, no gene assigned. MetaNetX MNXR100678.

Genes: Burkholderia_sp__BT03_B5Z53_RS11565, Burkholderia_sp__BT03_B5Z53_RS40205, Burkholderia_sp__BT03_B5Z53_RS00110, Burkholderia_sp__BT03_B5Z53_RS26685, Burkholderia_sp__BT03_B5Z53_RS07400, Burkholderia_sp__BT03_B5Z53_RS08475, Burkholderia_sp__BT03_B5Z53_RS38370, Burkholderia_sp__BT03_B5Z53_RS45395

Subsystem: Transport, extracellular